A KEGG organism pathway
Organism: Bacteroides eggerthii (Prokaryotes > Bacteria > Bacteroidota > Bacteroides) (part 6 of 6)
Genes are placed on KEGG's reference pathway by orthology. The organism may not use every step.

Further reactions:
* Maltodextrin <=> Maltose. Maltodextrin + H2O <=> Maltose (R11262, EC 3.2.1.1, 3.2.1.133). Catalysed by alpha-amylase: susG; cyclomaltodextrinase / maltogenic alpha-amylase / neopullulanase: INE88_02613; alpha-amylase: INE88_02890.
* Maltose <=> D-Glucose. Maltose + Orthophosphate <=> D-Glucose + beta-D-Glucose 1-phosphate (R01555, EC 2.4.1.8). Catalysed by maltose phosphorylase: malP (INE88_00653).
* Maltose <=> D-Glucose. Amylose + n D-Glucose <=> n Maltose (R05196, EC 2.4.1.25). Catalysed by 4-alpha-glucanotransferase: INE88_01142.
* Tetrahydrobiopterin <=> 7,8-Dihydrobiopterin. Tetrahydrobiopterin + NADP+ <=> 7,8-Dihydrobiopterin + NADPH + H+ (R11765, EC 1.5.1.3). Catalysed by dihydrofolate reductase: folA.
* Naringenin 7-O-beta-D-glucoside <=> Naringin. Naringin + H2O <=> Naringenin 7-O-beta-D-glucoside + beta-L-Rhamnose (R13064, EC 3.2.1.40). Catalysed by alpha-L-rhamnosidase: INE88_02170.
* Naringenin <=> Naringenin 7-O-beta-D-glucoside. Naringenin 7-O-beta-D-glucoside + H2O <=> Naringenin + beta-D-Glucose (R13081, EC 3.2.1.21). Catalysed by beta-glucosidase: INE88_00662, xyl3A_1, xyl3A_2, INE88_01448, INE88_01465, INE88_01576, xyl3A_3, INE88_03316, INE88_03317, xyl3A_4.
* N-Acetylneuraminate <=> N-Acetyl-D-mannosamine. N-Acetylneuraminate <=> N-Acetyl-D-mannosamine + Pyruvate (R01811, EC 4.1.3.3). Catalysed by N-acetylneuraminate lyase: nanA (INE88_03329).
* (S)-4-Hydroxymandelonitrile <=> Dhurrin. Dhurrin + H2O <=> (S)-4-Hydroxymandelonitrile + beta-D-Glucose (R10035, EC 3.2.1.21). Catalysed by beta-glucosidase: INE88_00662, xyl3A_1, xyl3A_2, INE88_01448, INE88_01465, INE88_01576, xyl3A_3, INE88_03316, INE88_03317, xyl3A_4.
* 3-Dehydrosphinganine <=> Oxidized ceramide. 3-Dehydrosphinganine + Acyl-CoA <=> Oxidized ceramide + CoA (R13552, EC 2.3.1.-). Catalysed by bacterial ceramide synthase: yghO (INE88_01861).
* Propanoate <=> Propanoyl-CoA. ATP + Propanoate + CoA <=> ADP + Orthophosphate + Propanoyl-CoA (R00920, EC 6.2.1.13). Catalysed by acetate---CoA ligase (ADP-forming): fcs1.
* Propanoate <=> Propanoyl-CoA. ATP + Propanoate + CoA <=> AMP + Diphosphate + Propanoyl-CoA (R00925, EC 6.2.1.1). Catalysed by acetyl-CoA synthetase: acsA.
* Propanoate <=> Propanoyl phosphate. ATP + Propanoate <=> ADP + Propanoyl phosphate (R01353, EC 2.7.2.1). Catalysed by acetate kinase: ackA.
* D-Tagatose 6-phosphate <=> D-Tagatose 1,6-bisphosphate. D-Tagatose 6-phosphate + ATP <=> D-Tagatose 1,6-bisphosphate + ADP (R03236, EC 2.7.1.11). Catalysed by 6-phosphofructokinase 1: pfkA_1, pfkA_2; ATP-dependent phosphofructokinase / diphosphate-dependent phosphofructokinase: pfp_2.
* D-Tagatose 6-phosphate <=> D-Tagatose 1,6-bisphosphate. CTP + D-Tagatose 6-phosphate <=> CDP + D-Tagatose 1,6-bisphosphate (R03237, EC 2.7.1.11). Catalysed by 6-phosphofructokinase 1: pfkA_1, pfkA_2.
* D-Tagatose 6-phosphate <=> D-Tagatose 1,6-bisphosphate. UTP + D-Tagatose 6-phosphate <=> UDP + D-Tagatose 1,6-bisphosphate (R03238, EC 2.7.1.11). Catalysed by 6-phosphofructokinase 1: pfkA_1, pfkA_2.
* D-Tagatose 6-phosphate <=> D-Tagatose 1,6-bisphosphate. ITP + D-Tagatose 6-phosphate <=> IDP + D-Tagatose 1,6-bisphosphate (R03239, EC 2.7.1.11). Catalysed by 6-phosphofructokinase 1: pfkA_1, pfkA_2.
* myo-Inositol 4-phosphate <=> myo-Inositol. myo-Inositol 4-phosphate + H2O <=> myo-Inositol + Orthophosphate (R01186, EC 3.1.3.25). Catalysed by myo-inositol-1(or 4)-monophosphatase: suhB.
* N-Carbamoylputrescine <=> Putrescine. N-Carbamoylputrescine + H2O <=> Putrescine + CO2 + Ammonia (R01152, EC 3.5.1.53). Catalysed by N-carbamoylputrescine amidase: INE88_03828.
* Putrescine <=> N-Acetylputrescine. Acetyl-CoA + Putrescine <=> CoA + N-Acetylputrescine (R01154, EC 2.3.1.57). Catalysed by diamine N-acetyltransferase: speG (INE88_03614).
* Agmatine <=> N1-[(S)-3-amino-3-carboxypropyl]agmatine. N1-[(S)-3-amino-3-carboxypropyl]agmatine + NADP+ + H2O <=> Agmatine + L-Aspartate 4-semialdehyde + NADPH + H+ (R13291, EC 1.5.1.55). Catalysed by carboxyaminopropylagmatine dehydrogenase: INE88_03227.
* N1-[(S)-3-amino-3-carboxypropyl]agmatine <=> N1-(3-Aminopropyl)agmatine. N1-[(S)-3-amino-3-carboxypropyl]agmatine <=> N1-(3-Aminopropyl)agmatine + CO2 (R13284, EC 4.1.1.127). Catalysed by carboxyaminopropylagmatine decarboxylase: nspC (INE88_03603).
* Creatinine <=> Creatine. Creatinine + H2O <=> Creatine (R01884, EC 3.5.2.10). Catalysed by creatinine amidohydrolase: crnA (INE88_03351).
* 3'-Phosphoadenylyl sulfate <=> Adenylyl sulfate. 3'-Phosphoadenylyl sulfate + H2O <=> Adenylyl sulfate + Orthophosphate (R00508, EC 3.1.3.7). Catalysed by 3'(2'), 5'-bisphosphate nucleotidase: cysQ (INE88_00256); bifunctional oligoribonuclease and PAP phosphatase NrnA: nrnA (INE88_01176).
* Galactitol <=> Galactitol 1-phosphate. Galactitol + Protein N(pi)-phospho-L-histidine <=> Galactitol 1-phosphate + Protein histidine (R05570, EC 2.7.1.200). Catalysed by galactitol PTS system EIIC component: gatC (INE88_02591).
* D-Galactose <=> D-Tagatose (R13545, EC 5.3.1.4). Catalysed by L-arabinose isomerase: araA.
* UDP-L-arabinose <=> UDP-L-arabinofuranose (R09009, EC 5.4.99.9). Catalysed by UDP-galactopyranose mutase: glf.
* Arabinan <=> L-Arabinose. Arabinan + H2O <=> Arabinan + L-Arabinose (R01762, EC 3.2.1.55). Catalysed by alpha-L-arabinofuranosidase: INE88_01320, abf2 (INE88_03178); arabinoxylan arabinofuranohydrolase: xynD_1 (INE88_00631), xynD_2 (INE88_00632), xynD_3 (INE88_00954), xynD_5 (INE88_03396).
* Lactose <=> alpha-D-Glucose + D-Galactose. Lactose + H2O <=> alpha-D-Glucose + D-Galactose (R01678, EC 3.2.1.23). Catalysed by beta-galactosidase: INE88_01421, INE88_01459, INE88_01802, INE88_02148, lacZ_1 (INE88_02155), INE88_02774, lacZ_2 (INE88_03899).
* sn-Glycerol 3-phosphate <=> Glycerone phosphate. sn-Glycerol 3-phosphate + NAD+ <=> Glycerone phosphate + NADH + H+ (R00842, EC 1.1.1.94). Catalysed by glycerol-3-phosphate dehydrogenase (NAD(P)+): gpsA (INE88_01091).
* sn-Glycerol 3-phosphate <=> Glycerone phosphate. sn-Glycerol 3-phosphate + NADP+ <=> Glycerone phosphate + NADPH + H+ (R00844, EC 1.1.1.94). Catalysed by glycerol-3-phosphate dehydrogenase (NAD(P)+): gpsA.
* sn-Glycerol 3-phosphate <=> Glycerone phosphate. sn-Glycerol 3-phosphate + FAD <=> Glycerone phosphate + FADH2 (R00848, EC 1.1.5.3). Catalysed by glycerol-3-phosphate dehydrogenase: glpA (INE88_01499); glycerol-3-phosphate dehydrogenase subunit B: glpB (INE88_01498); glycerol-3-phosphate dehydrogenase subunit C: glpC (INE88_01497).
* 1,2-Diacyl-sn-glycerol <=> Phosphatidate. ATP + 1,2-Diacyl-sn-glycerol <=> ADP + Phosphatidate (R02240, EC 2.7.1.107). Catalysed by diacylglycerol kinase (ATP): dgkA (INE88_03972).
* N-Acetyl-D-glucosamine 6-phosphate <=> D-Glucosamine 6-phosphate. N-Acetyl-D-glucosamine 6-phosphate + H2O <=> D-Glucosamine 6-phosphate + Acetate (R02059, EC 3.5.1.25). Catalysed by N-acetylglucosamine-6-phosphate deacetylase: nagA_1 (INE88_00302), nagA_2 (INE88_03423).
* N-Acetyl-D-glucosamine 6-phosphate <=> N-Acetylmuramic acid 6-phosphate. (R)-Lactate + N-Acetyl-D-glucosamine 6-phosphate <=> N-Acetylmuramic acid 6-phosphate + H2O (R08555, EC 4.2.1.126). Catalysed by N-acetylmuramic acid 6-phosphate etherase: murQ (INE88_01551).
* Ethylene glycol <=> Glycolaldehyde. Ethylene glycol + NAD+ <=> Glycolaldehyde + NADH + H+ (R01781, EC 1.1.1.77). Catalysed by lactaldehyde reductase: fucO (INE88_01383).
* Taurocholate <=> Cholic acid. Taurocholate + H2O <=> Cholic acid + Taurine (R02797, EC 3.5.1.24). Catalysed by choloylglycine hydrolase: cbh_1 (INE88_03395).
* Glycocholate <=> Cholic acid. Glycocholate + H2O <=> Cholic acid + Glycine (R05835, EC 3.5.1.24). Catalysed by choloylglycine hydrolase: cbh_1.
* Globotriaosylceramide <=> Globoside. H2O + Globoside <=> N-Acetyl-D-galactosamine + Globotriaosylceramide (R05963, EC 3.2.1.52). Catalysed by hexosaminidase: chb, INE88_01454.
* GM3 <=> GM2. GM2 + H2O <=> GM3 + N-Acetyl-D-galactosamine (R06004, EC 3.2.1.52). Catalysed by hexosaminidase: chb, INE88_01454.
* 5-Dehydro-4-deoxy-D-glucuronate <=> (4S)-4,6-Dihydroxy-2,5-dioxohexanoate (R04383, EC 5.3.1.17). Catalysed by 4-deoxy-L-threo-5-hexosulose-uronate ketol-isomerase: kduI_1 (INE88_01819), kduI_2 (INE88_02590).
* 4-Deoxy-L-threo-hex-4-enopyranuronate <=> 5-Dehydro-4-deoxy-D-glucuronate (R13196, EC 4.2.99.25). Catalysed by unsaturated pyranuronate lyase: INE88_01838, INE88_02594.
* Phosphatidylglycerophosphate <=> Phosphatidylglycerol. Phosphatidylglycerophosphate + H2O <=> Phosphatidylglycerol + Orthophosphate (R02029, EC 3.1.3.27). Catalysed by phosphatidylglycerophosphatase A: pgpA_1 (INE88_00533), pgpA_2 (INE88_03567).
* Cardiolipin <=> Phosphatidylglycerol. 2 Phosphatidylglycerol <=> Cardiolipin + Glycerol (R07390, EC 2.7.8.-). Catalysed by cardiolipin synthase A/B: INE88_00950, clsA (INE88_02525).
* D-Glucose 6-phosphate <=> D-Glucose. ATP + D-Glucose <=> ADP + D-Glucose 6-phosphate (R00299, EC 2.7.1.2). Catalysed by glucokinase: INE88_00610, glcK_1, glcK_2.
* D-Glucose 6-phosphate <=> D-Fructose 6-phosphate (R00771, EC 5.3.1.9). Catalysed by glucose-6-phosphate isomerase: pgi.
* D-Glucose 6-phosphate <=> 1D-myo-Inositol 3-phosphate (R07324, EC 5.5.1.4). Catalysed by myo-inositol-1-phosphate synthase: INE88_00534.
* Lactosylceramide <=> Glucosylceramide. Lactosylceramide + H2O <=> Glucosylceramide + D-Galactose (R03355, EC 3.2.1.23). Catalysed by beta-galactosidase: INE88_01421, INE88_01459, INE88_01802, INE88_02148, lacZ_1, INE88_02774, lacZ_2.
* Lactosylceramide sulfate <=> Gangliotriaosylceramide-II3 sulfate. Gangliotriaosylceramide-II3 sulfate + H2O <=> Lactosylceramide sulfate + N-Acetyl-D-galactosamine (R12963, EC 3.2.1.52). Catalysed by hexosaminidase: chb, INE88_01454.
* Cys-Gly <=> Glycine + L-Cysteine. Cys-Gly + H2O <=> L-Cysteine + Glycine (R00899, EC 3.4.13.-). Catalysed by dipeptidase D: pepD_1 (INE88_00615), pepD_2 (INE88_02555).
* R-S-Cysteinylglycine <=> S-Substituted L-cysteine. R-S-Cysteinylglycine + H2O <=> S-Substituted L-cysteine + Glycine (R04951, EC 3.4.13.-). Catalysed by dipeptidase D: pepD_1, pepD_2.
* L-Fucose <=> L-Fuculose (R03163, EC 5.3.1.25, 5.3.1.3). Catalysed by L-fucose/D-arabinose isomerase: fucI (INE88_01873).
* 4-Hydroxy-2-oxoglutarate <=> Glyoxylate. 4-Hydroxy-2-oxoglutarate <=> Pyruvate + Glyoxylate (R00470, EC 4.1.3.42). Catalysed by 2-dehydro-3-deoxyphosphogluconate aldolase / (4S)-4-hydroxy-2-oxoglutarate aldolase: kdgA.
* L-Asparagine <=> L-Aspartate. ATP + L-Aspartate + Ammonia <=> AMP + Diphosphate + L-Asparagine (R00483, EC 6.3.1.1). Catalysed by aspartate--ammonia ligase: asnA (INE88_01129).
* L-Asparagine <=> L-Aspartate. L-Asparagine + H2O <=> L-Aspartate + Ammonia (R00485, EC 3.5.1.1). Catalysed by L-asparaginase: ansB (INE88_00210), ansA_1 (INE88_02212), ansA_2 (INE88_04116).
* L-Asparagine <=> L-Aspartate. ATP + L-Aspartate + L-Glutamine + H2O <=> AMP + Diphosphate + L-Asparagine + L-Glutamate (R00578, EC 6.3.5.4). Catalysed by asparagine synthase (glutamine-hydrolysing): INE88_00278, asnB (INE88_04082), INE88_04130.
* ITP <=> IMP. ITP + H2O <=> IMP + Diphosphate (R00720, EC 3.6.1.66). Catalysed by XTP/dITP diphosphohydrolase: INE88_01753.
* Dolichyl phosphate D-mannose <=> GDP-mannose + Dolichyl phosphate. GDP-mannose + Dolichyl phosphate <=> GDP + Dolichyl phosphate D-mannose (R01009, EC 2.4.1.83). Catalysed by dolichol-phosphate mannosyltransferase: ppm1 (INE88_00503).
* ADP-ribose <=> D-Ribose 5-phosphate. ADP-ribose + H2O <=> AMP + D-Ribose 5-phosphate (R01054, EC 3.6.1.13, 3.6.1.-). Catalysed by ADP-ribose diphosphatase: nudF (INE88_00990).
* Butanoylphosphate <=> Butanoyl-CoA. Butanoyl-CoA + Orthophosphate <=> CoA + Butanoylphosphate (R01174, EC 2.3.1.19). Catalysed by phosphate butyryltransferase: pta_2 (INE88_02002).
* O-Acetyl-L-homoserine <=> L-Homocysteine. O-Acetyl-L-homoserine + Hydrogen sulfide <=> L-Homocysteine + Acetate (R01287, EC 2.5.1.49). Catalysed by O-acetylhomoserine (thiol)-lyase: INE88_00597, INE88_00896.
* 2-Oxosuccinamate <=> Oxaloacetate. 2-Oxosuccinamate + H2O <=> Oxaloacetate + Ammonia (R00348, EC 3.5.1.3). Catalysed by omega-amidase: yafV.
* Acyl-[acyl-carrier protein] <=> trans-2,3-Dehydroacyl-[acyl-carrier protein]. Acyl-[acyl-carrier protein] + NADP+ <=> trans-2,3-Dehydroacyl-[acyl-carrier protein] + NADPH + H+ (R01404, EC 1.3.1.10). Catalysed by enoyl-[acyl-carrier protein] reductase I: fabI.
* 1,4-beta-D-Xylan <=> D-Xylose. D-Xylose + 1,4-beta-D-Xylan <=> 1,4-beta-D-Xylan + H2O (R01433, EC 3.2.1.37). Catalysed by xylan 1,4-beta-xylosidase: INE88_00630, INE88_01438, INE88_01805, INE88_02909.
* D-Xylose <=> D-Xylulose (R01432, EC 5.3.1.5). Catalysed by xylose isomerase: xylA.
* Cob(I)alamin <=> Cobamide coenzyme. ATP + Cob(I)alamin <=> Triphosphate + Cobamide coenzyme (R01492, EC 2.5.1.17). Catalysed by cob(I)alamin adenosyltransferase: cobO.
* Deoxycytidine <=> dCMP. dCMP + H2O <=> Deoxycytidine + Orthophosphate (R01664, EC 3.1.3.5). Catalysed by 5'-nucleotidase: yfkN_1; 5'/3'-nucleotidase: surE.
* Butanoylphosphate <=> Butanoic acid. ATP + Butanoic acid <=> ADP + Butanoylphosphate (R01688, EC 2.7.2.7). Catalysed by butyrate kinase: buk2 (INE88_02003).
* Pyridoxal <=> Pyridoxamine. Pyridoxamine + H2O + Oxygen <=> Pyridoxal + Ammonia + Hydrogen peroxide (R01710, EC 1.4.3.5). Catalysed by pyridoxamine 5'-phosphate oxidase: pdxH.
* Pyridoxal <=> Pyridoxine. Pyridoxine + Oxygen <=> Pyridoxal + Hydrogen peroxide (R01711, EC 1.4.3.5). Catalysed by pyridoxamine 5'-phosphate oxidase: pdxH.
* (R)-S-Lactoylglutathione <=> (R)-Lactate. (R)-S-Lactoylglutathione + H2O <=> Glutathione + (R)-Lactate (R01736, EC 3.1.2.6). Catalysed by hydroxyacylglutathione hydrolase: gloC (INE88_03471).
* O-Acetyl-L-homoserine <=> L-Homoserine. Acetyl-CoA + L-Homoserine <=> CoA + O-Acetyl-L-homoserine (R01776, EC 2.3.1.31). Catalysed by homoserine O-succinyltransferase/O-acetyltransferase: metAA.
* O-Acetyl-L-homoserine <=> L-Homocysteine. O-Acetyl-L-homoserine + Thiosulfate + Thioredoxin + H+ <=> L-Homocysteine + Sulfite + Thioredoxin disulfide + Acetate (R02026). Catalysed by O-acetylhomoserine (thiol)-lyase: INE88_00597, INE88_00896.
* Propane-1,2-diol <=> (S)-Lactaldehyde. Propane-1,2-diol + NAD+ <=> (S)-Lactaldehyde + NADH + H+ (R02257, EC 1.1.1.77). Catalysed by lactaldehyde reductase: fucO.
* Nicotinamide-beta-riboside <=> Nicotinamide. Nicotinamide-beta-riboside + Orthophosphate <=> Nicotinamide + alpha-D-Ribose 1-phosphate (R02294, EC 2.4.2.1). Catalysed by purine-nucleoside phosphorylase: punA.
* Nicotinamide-beta-riboside <=> Nicotinamide D-ribonucleotide. Nicotinamide D-ribonucleotide + H2O <=> Nicotinamide-beta-riboside + Orthophosphate (R02323, EC 3.1.3.5). Catalysed by 5'-nucleotidase: yfkN_1; 5'/3'-nucleotidase: surE.
* Nicotinamide D-ribonucleotide <=> NAD+. NAD+ + H2O <=> AMP + Nicotinamide D-ribonucleotide (R00103, EC 3.6.1.22). Catalysed by NAD+ diphosphatase: INE88_03293.
* Nicotinamide D-ribonucleotide <=> NAD+. ATP + Nicotinamide D-ribonucleotide <=> Diphosphate + NAD+ (R00137, EC 2.7.7.18). Catalysed by nicotinate-nucleotide adenylyltransferase: nadD.
* L-Rhamnose <=> L-Rhamnulose (R02437, EC 5.3.1.14). Catalysed by L-rhamnose isomerase: rhaA (INE88_01386).
* L-Rhamnulose <=> L-Rhamnulose 1-phosphate. ATP + L-Rhamnulose <=> ADP + L-Rhamnulose 1-phosphate (R03014, EC 2.7.1.5). Catalysed by rhamnulokinase: rhaB.
* L-Rhamnulose 1-phosphate <=> Glycerone phosphate. L-Rhamnulose 1-phosphate <=> Glycerone phosphate + (S)-Lactaldehyde (R02263, EC 4.1.2.19). Catalysed by rhamnulose-1-phosphate aldolase: rhaD.
* Deoxycytidine <=> Deoxyuridine. Deoxycytidine + H2O <=> Deoxyuridine + Ammonia (R02485, EC 3.5.4.5). Catalysed by cytidine deaminase: cdd.
* Deoxyuridine <=> dUMP. ATP + Deoxyuridine <=> ADP + dUMP (R02099, EC 2.7.1.21). Catalysed by thymidine kinase: tdk.
* Deoxyuridine <=> dUMP. dUMP + H2O <=> Deoxyuridine + Orthophosphate (R02102, EC 3.1.3.5). Catalysed by 5'-nucleotidase: yfkN_1; 5'/3'-nucleotidase: surE.
* Deoxyuridine <=> Uracil. Deoxyuridine + Orthophosphate <=> Uracil + 2-Deoxy-D-ribose 1-phosphate (R02484, EC 2.4.2.3, 2.4.2.1). Catalysed by uridine phosphorylase: deoD; purine-nucleoside phosphorylase: punA.
* (R)-S-Lactoylglutathione <=> Methylglyoxal. (R)-S-Lactoylglutathione <=> Glutathione + Methylglyoxal (R02530, EC 4.4.1.5). Catalysed by lactoylglutathione lyase: gloA (INE88_00197).
* beta-D-Fructose 6-phosphate <=> alpha-D-Glucose 6-phosphate. alpha-D-Glucose 6-phosphate <=> beta-D-Fructose 6-phosphate (R02740, EC 5.3.1.9). Catalysed by glucose-6-phosphate isomerase: pgi.
* 2-Deoxy-D-ribose 5-phosphate <=> D-Glyceraldehyde 3-phosphate. 2-Deoxy-D-ribose 5-phosphate <=> D-Glyceraldehyde 3-phosphate + Acetaldehyde (R01066, EC 4.1.2.4). Catalysed by deoxyribose-phosphate aldolase: INE88_01741.
* 3-Oxoacyl-[acyl-carrier protein] <=> (3R)-3-Hydroxyacyl-[acyl-carrier protein]. (3R)-3-Hydroxyacyl-[acyl-carrier protein] + NADP+ <=> 3-Oxoacyl-[acyl-carrier protein] + NADPH + H+ (R02767, EC 1.1.1.100). Catalysed by 3-oxoacyl-[acyl-carrier protein] reductase: INE88_01836, fabG.
* (3R)-3-Hydroxyacyl-[acyl-carrier protein] <=> trans-2,3-Dehydroacyl-[acyl-carrier protein]. (3R)-3-Hydroxyacyl-[acyl-carrier protein] <=> trans-2,3-Dehydroacyl-[acyl-carrier protein] + H2O (R10208, EC 4.2.1.59). Catalysed by UDP-3-O-[3-hydroxymyristoyl] N-acetylglucosamine deacetylase / 3-hydroxyacyl-[acyl-carrier-protein] dehydratase: INE88_02748.
* UDP-N-acetylmuramoyl-L-alanine <=> UDP-N-acetylmuramoyl-L-alanyl-D-glutamate. ATP + UDP-N-acetylmuramoyl-L-alanine + D-Glutamate <=> ADP + Orthophosphate + UDP-N-acetylmuramoyl-L-alanyl-D-glutamate (R02783, EC 6.3.2.9). Catalysed by UDP-N-acetylmuramoylalanine--D-glutamate ligase: murD (INE88_01614).
* UDP-N-acetylmuramoyl-L-alanyl-gamma-D-glutamyl-L-lysine <=> UDPMurNAc(oyl-L-Ala-D-gamma-Glu-L-Lys-D-Ala-D-Ala). ATP + UDP-N-acetylmuramoyl-L-alanyl-gamma-D-glutamyl-L-lysine + D-Alanyl-D-alanine <=> ADP + Orthophosphate + UDPMurNAc(oyl-L-Ala-D-gamma-Glu-L-Lys-D-Ala-D-Ala) (R04573, EC 6.3.2.10). Catalysed by Alr-MurF fusion protein: INE88_02585; UDP-N-acetylmuramoyl-tripeptide--D-alanyl-D-alanine ligase: murF.
* UDPMurNAc(oyl-L-Ala-D-gamma-Glu-L-Lys-D-Ala-D-Ala) <=> MurAc(oyl-L-Ala-D-gamma-Glu-L-Lys-D-Ala-D-Ala)-diphospho-undecaprenol. UDPMurNAc(oyl-L-Ala-D-gamma-Glu-L-Lys-D-Ala-D-Ala) + di-trans,poly-cis-Undecaprenyl phosphate <=> UMP + MurAc(oyl-L-Ala-D-gamma-Glu-L-Lys-D-Ala-D-Ala)-diphospho-undecaprenol (R05629, EC 2.7.8.13). Catalysed by phospho-N-acetylmuramoyl-pentapeptide-transferase: mraY.
* MurAc(oyl-L-Ala-D-gamma-Glu-L-Lys-D-Ala-D-Ala)-diphospho-undecaprenol <=> Undecaprenyl-diphospho-N-acetylmuramoyl-(N-acetylglucosamine)-L-alanyl-gamma-D-glutamyl-L-lysyl-D-alanyl-D-alanine. MurAc(oyl-L-Ala-D-gamma-Glu-L-Lys-D-Ala-D-Ala)-diphospho-undecaprenol + UDP-N-acetyl-alpha-D-glucosamine <=> Undecaprenyl-diphospho-N-acetylmuramoyl-(N-acetylglucosamine)-L-alanyl-gamma-D-glutamyl-L-lysyl-D-alanyl-D-alanine + UDP (R05662, EC 2.4.1.227). Catalysed by UDP-N-acetylglucosamine--N-acetylmuramyl-(pentapeptide) pyrophosphoryl-undecaprenol N-acetylglucosamine transferase: murG.
* XTP <=> Xanthosine 5'-phosphate. XTP + H2O <=> Xanthosine 5'-phosphate + Diphosphate (R02720, EC 3.6.1.66). Catalysed by XTP/dITP diphosphohydrolase: INE88_01753.
* Pantetheine <=> Pantetheine 4'-phosphate. ATP + Pantetheine <=> ADP + Pantetheine 4'-phosphate (R02971, EC 2.7.1.33). Catalysed by type III pantothenate kinase: coaX; type II pantothenate kinase: coaW.
* UDP-N-acetylmuramoyl-L-alanine <=> UDP-N-acetylmuramate. ATP + UDP-N-acetylmuramate + L-Alanine <=> ADP + Orthophosphate + UDP-N-acetylmuramoyl-L-alanine (R03193, EC 6.3.2.8). Catalysed by UDP-N-acetylmuramate--alanine ligase: murC (INE88_01617).
* 2-Carboxy-2,5-dihydro-5-oxofuran-2-acetate <=> 2-Oxo-2,3-dihydrofuran-5-acetate. 2-Carboxy-2,5-dihydro-5-oxofuran-2-acetate <=> 2-Oxo-2,3-dihydrofuran-5-acetate + CO2 (R03470, EC 4.1.1.44). Catalysed by 4-carboxymuconolactone decarboxylase: INE88_00226.
* 2',3'-Cyclic AMP <=> 3'-AMP. 2',3'-Cyclic AMP + H2O <=> 3'-AMP (R03537, EC 3.1.4.16). Catalysed by 2',3'-cyclic-nucleotide 2'-phosphodiesterase / 3'-nucleotidase: yfkN_2 (INE88_03347).
* 3'-AMP <=> Adenosine. 3'-AMP + H2O <=> Adenosine + Orthophosphate (R01562, EC 3.1.3.6). Catalysed by 2',3'-cyclic-nucleotide 2'-phosphodiesterase / 3'-nucleotidase: yfkN_2; 5'/3'-nucleotidase: surE.
* 2',3'-Cyclic UMP <=> 3'-UMP. 2',3'-Cyclic UMP + H2O <=> 3'-UMP (R03538, EC 3.1.4.16). Catalysed by 2',3'-cyclic-nucleotide 2'-phosphodiesterase / 3'-nucleotidase: yfkN_2.
* 3'-UMP <=> Uridine. 3'-UMP + H2O <=> Uridine + Orthophosphate (R01877, EC 3.1.3.6). Catalysed by 2',3'-cyclic-nucleotide 2'-phosphodiesterase / 3'-nucleotidase: yfkN_2; 5'/3'-nucleotidase: surE.
* Carbamate <=> Carbamoyl phosphate. ATP + Carbamate <=> ADP + Carbamoyl phosphate (R01395, EC 6.3.5.5). Catalysed by carbamoyl-phosphate synthase large subunit: carB_1, carB_2; carbamoyl-phosphate synthase small subunit: carA.
* D-Allose 6-phosphate <=> D-Allulose 6-phosphate (R09030, EC 5.3.1.6). Catalysed by ribose 5-phosphate isomerase B: rpiB.
* L-Selenocysteine <=> L-Alanine + Hydrogen selenide. L-Selenocysteine + Reduced acceptor <=> Hydrogen selenide + L-Alanine + Acceptor (R03599, EC 4.4.1.16). Catalysed by cysteine desulfurase / selenocysteine lyase: sufS (INE88_01643).
* Glutaminyl-tRNA <=> L-Glutamine. ATP + L-Glutamine + tRNA(Gln) <=> AMP + Diphosphate + Glutaminyl-tRNA (R03652, EC 6.1.1.18). Catalysed by glutaminyl-tRNA synthetase: glnS (INE88_04302).
* 2',3'-Cyclic CMP <=> 3'-CMP. 2',3'-Cyclic CMP + H2O <=> 3'-CMP (R03929, EC 3.1.4.16). Catalysed by 2',3'-cyclic-nucleotide 2'-phosphodiesterase / 3'-nucleotidase: yfkN_2.
* 3'-CMP <=> Cytidine. 3'-CMP + H2O <=> Cytidine + Orthophosphate (R02370, EC 3.1.3.6). Catalysed by 2',3'-cyclic-nucleotide 2'-phosphodiesterase / 3'-nucleotidase: yfkN_2; 5'/3'-nucleotidase: surE.
* Globoside <=> alpha-D-Galactosyl-(1->4)-beta-D-galactosyl-(1->4)-beta-D-glucosyl-(1<->1)-ceramide. alpha-D-Galactosyl-(1->4)-beta-D-galactosyl-(1->4)-beta-D-glucosyl-(1<->1)-ceramide + N-Acetyl-D-galactosamine <=> Globoside + H2O (R04184, EC 3.2.1.52). Catalysed by hexosaminidase: chb, INE88_01454.
* N-Acetyl-D-galactosaminyl-(N-acetylneuraminyl)-D-galactosyl-D-glucosylceramide <=> GM3. N-Acetyl-D-galactosaminyl-(N-acetylneuraminyl)-D-galactosyl-D-glucosylceramide + H2O <=> GM3 + N-Acetyl-D-galactosamine (R04586, EC 3.2.1.52). Catalysed by hexosaminidase: chb, INE88_01454.
* L-Selenocystathionine <=> Selenohomocysteine. L-Selenocystathionine + H2O <=> Selenohomocysteine + Ammonia + Pyruvate (R04941, EC 4.4.1.13). Catalysed by cysteine-S-conjugate beta-lyase: patB.
* Selenohomocysteine <=> L-Selenomethionine. Selenohomocysteine + 5-Methyltetrahydropteroyltri-L-glutamate <=> L-Selenomethionine + Tetrahydropteroyltri-L-glutamate (R09365, EC 2.1.1.13). Catalysed by 5-methyltetrahydrofolate--homocysteine methyltransferase: metH_2.
* L-Selenomethionine <=> Selenomethionyl-tRNA(Met). ATP + L-Selenomethionine + tRNA(Met) <=> AMP + Diphosphate + Selenomethionyl-tRNA(Met) (R04773, EC 6.1.1.10). Catalysed by methionyl-tRNA synthetase: metG (INE88_01925).
* GA2 <=> Lactosylceramide. GA2 + H2O <=> Lactosylceramide + N-Acetyl-D-galactosamine (R03492, EC 3.2.1.52). Catalysed by hexosaminidase: chb, INE88_01454.
* 2',3'-Cyclic GMP <=> Guanosine 3'-phosphate. 2',3'-Cyclic GMP + H2O <=> Guanosine 3'-phosphate (R05135, EC 3.1.4.16). Catalysed by 2',3'-cyclic-nucleotide 2'-phosphodiesterase / 3'-nucleotidase: yfkN_2.
* Guanosine 3'-phosphate <=> Guanosine. Guanosine 3'-phosphate + H2O <=> Guanosine + Orthophosphate (R02148, EC 3.1.3.6). Catalysed by 2',3'-cyclic-nucleotide 2'-phosphodiesterase / 3'-nucleotidase: yfkN_2; 5'/3'-nucleotidase: surE.
* (R)-Lipoate <=> Lipoyl-AMP. ATP + (R)-Lipoate <=> Diphosphate + Lipoyl-AMP (R07770, EC 6.3.1.20). Catalysed by lipoate---protein ligase: INE88_02206.
* Linamarin <=> Acetone cyanohydrin. Linamarin + H2O <=> Acetone cyanohydrin + beta-D-Glucose (R10040, EC 3.2.1.21). Catalysed by beta-glucosidase: INE88_00662, xyl3A_1, xyl3A_2, INE88_01448, INE88_01465, INE88_01576, xyl3A_3, INE88_03316, INE88_03317, xyl3A_4.
* L-Allothreonine <=> L-2-Amino-3-oxobutanoic acid. L-Allothreonine + NADP+ <=> L-2-Amino-3-oxobutanoic acid + NADPH + H+ (R10851, EC 1.1.1.381). Catalysed by 3-hydroxy acid dehydrogenase / malonic semialdehyde reductase: ydfG.
* (S)-2-Aminobutanoate <=> 2-Oxobutanoate. (S)-2-Aminobutanoate + 2-Oxoglutarate <=> 2-Oxobutanoate + L-Glutamate (R10991, EC 2.6.1.42). Catalysed by branched-chain amino acid aminotransferase: ilvE.
* (R)-Lipoate <=> Enzyme N6-(lipoyl)lysine. ATP + (R)-Lipoate + [Lipoyl-carrier protein]-L-lysine <=> Protein N6-(lipoyl)lysine + AMP + Diphosphate (R11143, EC 6.3.1.20). Catalysed by lipoate---protein ligase: INE88_02206.
* H. pylori KDO2-lipid IVA <=> Stearoyl-KDO2-lipid IVA. Octadecanoyl-[acyl-carrier protein] + H. pylori KDO2-lipid IVA <=> Stearoyl-KDO2-lipid IVA + Acyl-carrier protein (R12193, EC 2.3.1.-). Catalysed by Kdo2-lipid IVA lauroyltransferase/acyltransferase: lpxL.
* (R)-Lipoate <=> Lipoylprotein. ATP + (R)-Lipoate + Glycine cleavage system H <=> Lipoylprotein + AMP + Diphosphate (R12433, EC 6.3.1.20). Catalysed by lipoate---protein ligase: INE88_02206.
* Dihydrolipoate <=> Dihydrolipoyl-AMP. ATP + Dihydrolipoate <=> Dihydrolipoyl-AMP + Diphosphate (R12434). Catalysed by lipoate---protein ligase: INE88_02206.
* Daidzin <=> Daidzein. Daidzin + H2O <=> Daidzein + beta-D-Glucose (R13051, EC 3.2.1.21). Catalysed by beta-glucosidase: INE88_00662, xyl3A_1, xyl3A_2, INE88_01448, INE88_01465, INE88_01576, xyl3A_3, INE88_03316, INE88_03317, xyl3A_4.
* Acyl-[acyl-carrier protein] + Malonyl-[acyl-carrier protein] <=> 3-Oxoacyl-[acyl-carrier protein] + CO2 + Acyl-carrier protein (R02768, EC 2.3.1.179). Catalysed by 3-oxoacyl-[acyl-carrier-protein] synthase II: fabF.

Other genes on the map:
* INE88_03663: ATP synthase A chain [K02108]
* atpF (INE88_03665): ATP synthase subunit b [K02109]
* INE88_03664: ATP synthase subunit C [K02110]
* atpA (INE88_03667): ATP synthase subunit alpha [K02111; EC 7.1.2.2, 7.2.2.1]
* atpD (INE88_03660): ATP synthase subunit beta [K02112; EC 7.1.2.2, 7.2.2.1]
* atpH (INE88_03666): ATP synthase subunit delta [K02113]
* atpC (INE88_03661): ATP synthase epsilon chain [K02114]
* atpG (INE88_03668): ATP synthase gamma chain [K02115]
* ntpA (INE88_04098): V-type sodium ATPase catalytic subunit A [K02117; EC 7.1.2.2, 7.2.2.1]
* ntpB (INE88_04097): V-type sodium ATPase subunit B [K02118]
* INE88_04096: ATP synthase subunit D [K02120]
* INE88_04100: ATP_synt_b: ATP synthase F0, B subunit [K02121]
* INE88_04095: V-type ATPase 116kDa subunit family protein [K02123]
* ntpK (INE88_04094): V-type sodium ATPase subunit K [K02124]
* INE88_00303: Glucosamine-6-phosphate isomerases/6-phosphogluconolactonase [K02564; EC 3.5.99.6]
* nagB (INE88_02624): Glucosamine-6-phosphate deaminase [K02564; EC 3.5.99.6]
* INE88_03060: Glucosamine-6-phosphate isomerases/6-phosphogluconolactonase [K02564; EC 3.5.99.6]
* ftsI (INE88_01611): Peptidoglycan D,D-transpeptidase FtsI [K03587; EC 3.4.16.4]
* mtgA (INE88_03420): Biosynthetic peptidoglycan transglycosylase [K03814; EC 2.4.99.28]
* INE88_03731: NADH dehydrogenase-like protein [K03885; EC 1.6.5.9]
* mrcA (INE88_03683): Penicillin-binding protein 1A [K05366; EC 2.4.99.28, 3.4.16.4]
* mrdA (INE88_02193): Peptidoglycan D,D-transpeptidase MrdA [K05515; EC 3.4.16.4]
* dacC (INE88_01778): D-alanyl-D-alanine carboxypeptidase DacC [K07259; EC 3.4.16.4, 3.4.21.-]
* rfbB_1 (INE88_01847): dTDP-glucose 4,6-dehydratase [K28561; EC 1.-.-.-]

The pathway described above: Metabolic pathways - Bacteroides eggerthii
KEGG pathway beg01100

Modules complete in this genome:
* Lysine biosynthesis, DAP dehydrogenase pathway, aspartate => lysine (M00526)
* Lysine biosynthesis, DAP aminotransferase pathway, aspartate => lysine (M00527)
* Valine/isoleucine biosynthesis, pyruvate => valine / 2-oxobutanoate => isoleucine (M00019)
* Serine biosynthesis, glycerate-3P => serine (M00020)
* Cysteine biosynthesis, serine => cysteine (M00021)
* Tryptophan biosynthesis, chorismate => tryptophan (M00023)
* Tetrahydrofolate biosynthesis, GTP => THF (M00126)
* Histidine biosynthesis, PRPP => histidine (M00026)
* De novo pyrimidine biosynthesis, glutamine (+ PRPP) => UMP (M00051)
* beta-Oxidation, acyl-CoA synthesis (M00086)
* CMP-KDO biosynthesis, ribulose-5P => CMP-KDO (M00063)
* C1-unit interconversion, prokaryotes (M00140)
* Histidine degradation, histidine => N-formiminoglutamate => glutamate (M00045)
* Citrate cycle, first carbon oxidation, oxaloacetate => 2-oxoglutarate (M00010)
* Glycolysis, core module involving three-carbon compounds (M00002)
* Gluconeogenesis, oxaloacetate => fructose-6P (M00003)
* PRPP biosynthesis, ribose-5P => PRPP (M00005)
* Pentose phosphate pathway, oxidative phase, glucose-6P => ribulose-5P (M00006)
* Glycolysis (Embden-Meyerhof pathway), glucose => pyruvate (M00001)
* NAD biosynthesis, aspartate => quinolinate => NAD (M00115)
* Pantothenate biosynthesis, valine/L-aspartate => pantothenate (M00119)
* Proline biosynthesis, glutamate => proline (M00015)
* Coenzyme A biosynthesis, pantothenate => CoA (M00120)
* Cobalamin biosynthesis, cobyrinate a,c-diamide => cobalamin (M00122)
* Isoleucine biosynthesis, pyruvate => 2-oxobutanoate (M00535)
* Glycine cleavage system (M00621)
* Galacturonate degradation, bacteria, galacturonate => pyruvate + glyceraldehyde-3P (M00631)
* F-type ATPase, prokaryotes and chloroplasts (M00157)
* Phosphate acetyltransferase-acetate kinase pathway, acetyl-CoA => acetate (M00579)
* Leucine biosynthesis, 2-oxoisovalerate => 2-oxoisocaproate (M00432)
* Fatty acid biosynthesis, elongation (M00083)
* Pyruvate oxidation, pyruvate => acetyl-CoA (M00307)
* Phosphatidylethanolamine (PE) biosynthesis, PA => PS => PE (M00093)
* CAM (Crassulacean acid metabolism), light (M00169)
* Glycogen degradation, glycogen => glucose-6P (M00855)
* dTDP-L-Rha biosynthesis, Glc-1P => dTDP-L-Rha (M00793)
* Lipoic acid biosynthesis, plants and bacteria, octanoyl-ACP => dihydrolipoyl-E2/H (M00881)
* CMP-KDN biosynthesis, Man-6P => CMP-KDN (M00954)
* GDP-L-Fuc biosynthesis, GDP-Man => GDP-L-Fuc (M01016)
* UDP-GalNAcA biosynthesis, UDP-GlcNAc => UDP-GalNAcA (M01036)
* PreQ1 biosynthesis, GTP => 7-Aminomethyl-7-deazaguanine (M00988)
* UDP-GlcA/GalA biosynthesis, UDP-Glc => UDP-GlcA => UDP-GalA (M00999)
* GDP-D-Rha4N biosynthesis, Fru-6P => GDP-D-Rha4N (M01006)
* UDP-ManNAcA biosynthesis, UDP-GlcNAc => UDP-ManNAcA (M01014)
* UDP-Galf biosynthesis, UDP-Glc => UDP-Galf (M01004)
* GDP-Man biosynthesis, Fru-6P => GDP-Man (M01000)

Related pathways:
* Glycolysis / Gluconeogenesis; Citrate cycle (TCA cycle); Pentose phosphate pathway; Pentose and glucuronate interconversions; Fructose and mannose metabolism; Galactose metabolism; Ascorbate and aldarate metabolism; Fatty acid biosynthesis; Secondary bile acid biosynthesis; Ubiquinone and other terpenoid-quinone biosynthesis; Oxidative phosphorylation; Arginine biosynthesis; Purine metabolism; Pyrimidine metabolism; Alanine, aspartate and glutamate metabolism; Glycine, serine and threonine metabolism; Monobactam biosynthesis; Cysteine and methionine metabolism; Valine, leucine and isoleucine degradation; Valine, leucine and isoleucine biosynthesis; Lysine biosynthesis; Lysine degradation; Arginine and proline metabolism; Carbapenem biosynthesis; Histidine metabolism; Tyrosine metabolism; Phenylalanine metabolism; Benzoate degradation; Tryptophan metabolism; Phenylalanine, tyrosine and tryptophan biosynthesis; Novobiocin biosynthesis; beta-Alanine metabolism; Taurine and hypotaurine metabolism; Phosphonate and phosphinate metabolism; Selenocompound metabolism; Cyanoamino acid metabolism; D-Amino acid metabolism; Glutathione metabolism; Starch and sucrose metabolism; Other glycan degradation; Amino sugar and nucleotide sugar metabolism; Streptomycin biosynthesis; Polyketide sugar unit biosynthesis; Acarbose and validamycin biosynthesis; Lipopolysaccharide biosynthesis; O-Antigen nucleotide sugar biosynthesis; Exopolysaccharide biosynthesis; Peptidoglycan biosynthesis; Teichoic acid biosynthesis; Glycerolipid metabolism; Inositol phosphate metabolism; Glycerophospholipid metabolism; Sphingolipid metabolism; Pyruvate metabolism; Glyoxylate and dicarboxylate metabolism; Propanoate metabolism; Butanoate metabolism; C5-Branched dibasic acid metabolism; One carbon pool by folate; Methane metabolism; Carbon fixation by Calvin cycle; Other carbon fixation pathways; Thiamine metabolism; Riboflavin metabolism; Vitamin B6 metabolism; Nicotinate and nicotinamide metabolism; Pantothenate and CoA biosynthesis; Biotin metabolism; Lipoic acid metabolism; Folate biosynthesis; Porphyrin metabolism; Terpenoid backbone biosynthesis; Nitrogen metabolism; Sulfur metabolism; Degradation of flavonoids; Biosynthesis of various antibiotics; Biosynthesis of various plant secondary metabolites
